One subsystem of iML1515-ROS (RamanLab/minRerouting), a genome-scale metabolic model of Escherichia coli str. K-12 substr. MG1655: 10 reactions and 37 genes.
The model file names no subsystems; reactions are grouped by the subsystem or pathway that their identifiers have in BiGG, VMH, KEGG or MetaCyc, so a group may be only a fragment of its pathway.

1. Alcohol dehydrogenase (ethanol), EC 1.1.1.1, 1.1.1.71
   Ethanol + NAD+ <=> Acetaldehyde + H+ + NADH  (cytosol)
   Genes: adhE or adhP

2. Acetaldehyde dehydrogenase (acetylating), EC 1.2.1.10
   Acetaldehyde + CoA + NAD+ <=> Acetyl-CoA + H+ + NADH  (cytosol)
   Genes: mhpF or adhE

3. Phosphotransacetylase, EC 2.3.1.8
   Acetyl-CoA + Phosphate <=> Acetyl phosphate + CoA  (cytosol)
   Genes: pta or eutD

4. Acetate kinase, EC 2.7.2.1, 2.7.2.15
   Acetate + ATP <=> Acetyl phosphate + ADP  (cytosol)
   Genes: ackA or purT or tdcD

5. D-lactate dehydrogenase, EC 1.1.1.28
   1.00093 D-Lactate + NAD+ + 0.00102983 O2 => 0.000824519 Hydrogen peroxide + 1.00021 H+ + NADH + 0.000205312 Superoxide anion + 1.00093 Pyruvate  (cytosol)
   Genes: ldhA

6. Pyruvate formate lyase, EC 2.3.1.54
   CoA + 0.000104531 NADH + 0.000206246 O2 + Pyruvate => Acetyl-CoA + Formate + 2.8149e-06 Hydrogen peroxide + 9.89007e-05 H+ + 0.000104531 NAD+ + 0.000203431 Superoxide anion  (cytosol)
   Genes: (pflA and pflB) or (pflA and tdcE) or (pflD and pflC) or ((pflA and pflB) and grcA) Closed in the default model.

7. Formate-hydrogen lyase
   Formate + H+ => CO2 + Hydrogen  (cytosol)
   Genes: (fdhF and (hyfI and hyfG and hyfE and hyfB and hyfC and hyfF and hyfJ and hyfH and hyfD and hyfA)) or (fdhF and (hycD and hycC and hycB and hycF and hycE and hycG)) Closed in the default model.

8. Pyruvate synthase
   CoA + 2 Flavodoxin semi oxidized + 0.000736718 H2O + 0.000869694 O2 + 1.00074 Pyruvate => 0.000736718 Acetate + Acetyl-CoA + 1.00074 CO2 + 2 Flavodoxin reduced + 0.000603743 Hydrogen peroxide + 1.00027 H+ + 0.000265951 Superoxide anion  (cytosol)
   Genes: (ydbK and fldA) or (ydbK and fldB)

9. Acetyl-CoA synthetase, EC 6.2.1.1
   Acetate + ATP + CoA => Acetyl-CoA + AMP + Diphosphate  (cytosol)
   Genes: acs Closed in the default model.

10. Oxaloacetate decarboxylase, EC 1.1.1.38, 1.1.1.40, 4.1.1.3
   H+ + Oxaloacetate => CO2 + Pyruvate  (cytosol)
   Genes: eda

Genes: mhpF, adhE, ackA, purT, tdcD, acs, adhP, fdhF, hyfI, hyfG, hyfE, hyfB, hyfC, hyfF, hyfJ, hyfH, hyfD, hyfA, hycD, hycC, hycB, hycF, hycE, hycG, ldhA, eda, pflA, pflB, tdcE, pflD, pflC, grcA, ydbK, fldA, fldB, pta, eutD

Subsystem: Pyruvate metabolism